Reactions with no subsystem in Bacteroides sp 14 A
Subsystem of AGORA2 Bacteroides sp 14 A, a genome-scale metabolic model of Bacteroides sp 14 A, version 2.01. It holds 12 reactions and 3 genes.

reaction | equation | compartment | EC | gene rule | PMID
ATPS4pp: ATP synthase (four protons for one ATP), periplasmatic | ADP [cytosol] + 4 H+ [periplasm] + phosphate [cytosol] => ATP [cytosol] + H2O [cytosol] + 3 H+ [cytosol] | several | - | - | -
CYTBDpp: cytochrome oxidase bd (ubiquinol-8: 2 protons), periplasmatic | 2 H+ [cytosol] + 0.5 O2 [cytosol] + Ubiquinol-8 [cytosol] => H2O [cytosol] + 2 H+ [periplasm] + Ubiquinone-8 [cytosol] | several | - | - | -
HYD4: hydrogen:ferredoxin oxidoreductase | Reduced ferredoxin => Oxidized ferredoxin + Hydrogen | cytosol | 1.12.7.2 | - | -
HYD1pp: hydrogenase (ubiquinone-8: 2 protons), periplasmatic | Hydrogen [cytosol] + 2 H+ [cytosol] + Ubiquinone-8 [cytosol] => 2 H+ [periplasm] + Ubiquinol-8 [cytosol] | several | - | - | -
NADH5: NADH dehydrogenase (ubiquinone-8 ) | H+ + NADH + Ubiquinone-8 => NAD+ + Ubiquinol-8 | cytosol | 1.6.5.3 | K429_RS0125925 or K429_RS0127660 | -
NADH6pp: NADH dehydrogenase (ubiquinone-8 & 3.5 protons), periplasmatic | 4.5 H+ [cytosol] + NADH [cytosol] + Ubiquinone-8 [cytosol] => 3.5 H+ [periplasm] + NAD+ [cytosol] + Ubiquinol-8 [cytosol] | several | - | - | -
NADH9: NADH dehydrogenase (demethylmenaquinone-8 & 0 protons) | 2-Demethylmenaquinone 8 + H+ + NADH => 2-Demethylmenaquinol 8 + NAD+ | cytosol | 1.6.5.3 | K429_RS0125925 or K429_RS0127660 | -
NO3R1pp: Nitrate reductase (Ubiquinol-8), periplasmatic | 2 H+ [cytosol] + Nitrate [cytosol] + Ubiquinol-8 [cytosol] => H2O [cytosol] + 2 H+ [periplasm] + Nitrite [cytosol] + Ubiquinone-8 [cytosol] | several | - | - | -
NTRIR5: Cytochrome c nitrite reductase | 6 Ferricytochrome c + 2 H2O + Ammonium <=> 6 Ferrocytochrome C + 8 H+ + Nitrite | cytosol | 1.7.2.2 | K429_RS0121385 | -
CYTBD2pp: cytochrome oxidase bd (menaquinol-8: 2 protons), periplasmatic | 2 H+ [cytosol] + Menaquinol 8 [cytosol] + 0.5 O2 [cytosol] => H2O [cytosol] + 2 H+ [periplasm] + Menaquinone 8 [cytosol] | several | - | - | -
NADH10: NADH dehydrogenase (menaquinone-8 & 0 protons) | H+ + Menaquinone 8 + NADH => Menaquinol 8 + NAD+ | cytosol | 1.6.5.3 | K429_RS0125925 or K429_RS0127660 | -
bio1 | 0.0030965 10-Formyltetrahydrofolate + 0.0030965 2-Demethylmenaquinone 8 + 0.0030965 5-Methyltetrahydrofolate + 0.0030965 acyl carrier protein + 0.025011 Peptidoglycan polymer (n subunits) + 0.0030965 Adenosylcobalamin + 0.42793 L-alanine + 0.0030965 S-Adenosyl-L-methionine + 0.2467 L-arginine + 0.20083 L-asparagine + 0.20083 L-aspartate + 40.1102 ATP + 0.0030965 calcium(2+) + 0.0030965 Chloride + 0.010648 cardiolipin (tetraoctadecanoyl, n-C18:0) + 0.010648 cardiolipin (14-methyl-hexadecanoyl, anteiso-C17) + 0.010648 cardiolipin (15-methyl-hexadecanoyl, iso-C17) + 0.0030965 CoA + 0.0030965 Co2+ + 0.025011 core oligosaccharide lipid A + 0.084104 CTP + 0.0030965 Cu2+ + 0.076147 L-cysteine + 0.018329 dATP + 0.013715 dCTP + 0.013715 dGTP + DNA replication + 0.02504 dTDP-L-rhamnose + 0.018329 dTTP + 0.0030965 FAD + 0.0030965 Fe2+ + 0.0030965 Fe3+ + 0.21909 L-glutamine + 0.21909 L-glutamate + 0.50987 Glycine + 0.0030965 Reduced glutathione + 0.13541 GTP + 35.5403 H2O + 0.079264 L-histidine + 0.2418 L-isoleucine + 0.0030965 potassium + 0.02504 KDO(2)-lipid IV(A) with laurate + 0.37539 L-leucine + 0.28544 L-lysine + 0.1278 L-methionine + 0.0030965 magnesium + 0.0030965 Mn2+ + 0.0030965 Menaquinone 8 + 0.0030965 NAD+ + 0.0030965 NADP+ + 0.010648 phosphatidylethanolamine (dioctadecanoyl, n-C18:0) + 0.010648 Phosphatidylethanolamine (14-methyl-hexadecanoyl, anteiso-C17) + 0.010648 Phosphatidylethanolamine (15-methyl-hexadecanoyl, iso-C17) + 0.010648 Phosphatidylglycerol (dioctadecanoyl, n-C18:0) + 0.010648 Phosphatidylglycerol (14-methyl-hexadecanoyl, anteiso-C17) + 0.010648 Phosphatidylglycerol (15-methyl-hexadecanoyl, iso-C17) + 0.15452 L-phenylalanine + 0.0030965 Protoheme + 0.18435 L-proline + Protein biosynthesis + 0.0030965 Putrescine + 0.0030965 Pyridoxal 5-phosphate + 0.0030965 Ubiquinone-8 + 0.0030965 Riboflavin + RNA transcription + 0.17946 L-serine + 0.0030965 Siroheme + 0.0030965 sulfate + 0.0030965 Spermidine + 0.0030965 5,6,7,8-Tetrahydrofolate + 0.0030965 Thiamine diphosphate + 0.21107 L-threonine + 0.047202 L-tryptophan + 0.12068 L-tyrosine + 0.025011 Undecaprenyl diphosphate + 0.090832 UTP + 0.35223 L-valine + 0.0030965 Zinc => 0.025011 Peptidoglycan polymer (n-1 subunits) + 40 ADP + 0.0030965 apoprotein + Produced biomass + 0.0030965 Cobinamide + 0.0030965 5,6-Dimethylbenzimidazole + 40 H+ + 39.9969 phosphate + 0.48461 Diphosphate | cytosol | - | - | -

Genes: K429_RS0125925, K429_RS0127660, K429_RS0121385